A KEGG organism pathway
Organism: Phytohabitans flavus (Prokaryotes > Bacteria > Actinomycetota > Phytohabitans) (part 2 of 3)
The steps and any description are KEGG's general ones. This genome's genes are matched to them by orthology.

## Further reactions
* gamma-Oxalocrotonate <=> 2-Hydroxy-2,4-pentadienoate. gamma-Oxalocrotonate <=> 2-Hydroxy-2,4-pentadienoate + CO2 (R02602, EC 4.1.1.77). Catalysed by 2-oxo-3-hexenedioate decarboxylase: Pflav_027520.
* 2-Hydroxy-5-methyl-cis,cis-muconic semialdehyde <=> 2-Hydroxy-5-methyl-cis,cis-muconate. 2-Hydroxy-5-methyl-cis,cis-muconic semialdehyde + NAD+ + H2O <=> 2-Hydroxy-5-methyl-cis,cis-muconate + NADH + H+ (R05353, EC 1.2.1.85). Catalysed by aminomuconate-semialdehyde/2-hydroxymuconate-6-semialdehyde dehydrogenase: Pflav_027560.
* 2-Oxo-5-methyl-cis-muconate <=> 2-Hydroxy-cis-hex-2,4-dienoate. 2-Oxo-5-methyl-cis-muconate <=> 2-Hydroxy-cis-hex-2,4-dienoate + CO2 (R05374, EC 4.1.1.77). Catalysed by 2-oxo-3-hexenedioate decarboxylase: Pflav_027520.
* (2S)-Ethylmalonyl-CoA <=> (2R)-Ethylmalonyl-CoA (R09979, EC 5.1.99.1). Catalysed by methylmalonyl-CoA/ethylmalonyl-CoA epimerase: mce.
* Oxaloacetate + Acetyl-CoA <=> Citrate. Citrate + CoA <=> Acetyl-CoA + H2O + Oxaloacetate (R00351, EC 2.3.3.1). Catalysed by citrate synthase: gltA (Pflav_036850), Pflav_075560.
* Isocitrate <=> Oxalosuccinate. Isocitrate + NADP+ <=> Oxalosuccinate + NADPH + H+ (R01899, EC 1.1.1.42). Catalysed by isocitrate dehydrogenase: icd.
* Oxalosuccinate <=> 2-Oxoglutarate. Oxalosuccinate <=> 2-Oxoglutarate + CO2 (R00268, EC 1.1.1.42). Catalysed by isocitrate dehydrogenase: icd.
* 2-Oxoglutarate <=> L-Glutamate. L-Glutamate + NADP+ + H2O <=> 2-Oxoglutarate + Ammonia + NADPH + H+ (R00248, EC 1.4.1.13, 1.4.1.3). Catalysed by glutamate dehydrogenase (NAD(P)+): Pflav_090010; glutamate synthase (NADPH) large chain: gltB (Pflav_003800); glutamate synthase (NADPH) small chain: gltD (Pflav_003810).
* Glycine <=> L-Serine. 5,10-Methylenetetrahydrofolate + Glycine + H2O <=> Tetrahydrofolate + L-Serine (R00945, EC 2.1.2.1). Catalysed by glycine hydroxymethyltransferase: Pflav_059000, glyA (Pflav_085000).
* D-Glycerate <=> 2-Phospho-D-glycerate. D-Glycerate + ATP <=> 2-Phospho-D-glycerate + ADP (R08572, EC 2.7.1.165). Catalysed by glycerate 2-kinase: glxK (Pflav_053490).
* 2-Phospho-D-glycerate <=> Phosphoenolpyruvate. 2-Phospho-D-glycerate <=> Phosphoenolpyruvate + H2O (R00658, EC 4.2.1.11). Catalysed by enolase 1/2/3: eno1 (Pflav_079500), Pflav_079510, Pflav_081640.
* p-Tolualdehyde <=> Toluate. p-Tolualdehyde + NADP+ + H2O <=> Toluate + NADPH + H+ (R05289, EC 1.2.1.28). Catalysed by benzaldehyde dehydrogenase (NAD): xylC (Pflav_008000), Pflav_017530.
* 2-Methylbenzaldehyde <=> o-Toluate. 2-Methylbenzaldehyde + NADP+ + H2O <=> o-Toluate + NADPH + H+ (R05663, EC 1.2.1.28). Catalysed by benzaldehyde dehydrogenase (NAD): xylC, Pflav_017530.
* 3-Methylbenzaldehyde <=> m-Methylbenzoate. 3-Methylbenzaldehyde + NADP+ + H2O <=> m-Methylbenzoate + NADPH + H+ (R05664, EC 1.2.1.28). Catalysed by benzaldehyde dehydrogenase (NAD): xylC, Pflav_017530.
* 5,10-Methylenetetrahydromethanopterin <=> 5-Methyl-5,6,7,8-tetrahydromethanopterin. 5,10-Methylenetetrahydromethanopterin + Reduced coenzyme F420 <=> 5-Methyl-5,6,7,8-tetrahydromethanopterin + Coenzyme F420 (R04464, EC 1.5.98.2). Catalysed by 5,10-methylenetetrahydromethanopterin reductase: Pflav_022530, Pflav_030270, Pflav_045200.
* Coenzyme M 7-mercaptoheptanoylthreonine-phosphate heterodisulfide <=> Coenzyme B + Coenzyme M. Coenzyme M 7-mercaptoheptanoylthreonine-phosphate heterodisulfide + Dihydromethanophenazine <=> Coenzyme B + Coenzyme M + Methanophenazine (R04540, EC 1.8.98.1). Catalysed by heterodisulfide reductase subunit D: Pflav_045230.
* Acetate <=> Acetyl-CoA. ATP + Acetate + CoA <=> AMP + Diphosphate + Acetyl-CoA (R00235, EC 6.2.1.1). Catalysed by acetyl-CoA synthetase: Pflav_016840, acsA (Pflav_074900).
* 10-Formyltetrahydrofolate <=> 5,10-Methenyltetrahydrofolate. 5,10-Methenyltetrahydrofolate + H2O <=> 10-Formyltetrahydrofolate + H+ (R01655, EC 3.5.4.9). Catalysed by methylenetetrahydrofolate dehydrogenase (NADP+) / methenyltetrahydrofolate cyclohydrolase: folD_1 (Pflav_021150), Pflav_053320, folD_2 (Pflav_079120).
* 5,10-Methenyltetrahydrofolate <=> 5,10-Methylenetetrahydrofolate. 5,10-Methylenetetrahydrofolate + NADP+ <=> 5,10-Methenyltetrahydrofolate + NADPH (R01220, EC 1.5.1.5). Catalysed by methylenetetrahydrofolate dehydrogenase (NADP+) / methenyltetrahydrofolate cyclohydrolase: folD_1, Pflav_053320, folD_2.
* 5,10-Methylenetetrahydrofolate <=> 5-Methyltetrahydrofolate. 5-Methyltetrahydrofolate + NAD+ <=> 5,10-Methylenetetrahydrofolate + NADH + H+ (R07168, EC 1.5.1.54). Catalysed by methylenetetrahydrofolate reductase (NADH): Pflav_030520, Pflav_090290; methionine synthase / methylenetetrahydrofolate reductase (NADH): metF-2 (Pflav_021240).
* (2R)-O-Phospho-3-sulfolactate <=> (2R)-3-Sulfolactate. (2R)-O-Phospho-3-sulfolactate + H2O <=> (2R)-3-Sulfolactate + Orthophosphate (R05789, EC 3.1.3.71). Catalysed by 2-phosphosulfolactate phosphatase: Pflav_071630.
* (2R)-3-Sulfolactate <=> 3-Sulfopyruvate. (2R)-3-Sulfolactate + NAD+ <=> 3-Sulfopyruvate + NADH + H+ (R07136, EC 1.1.1.37). Catalysed by malate dehydrogenase: mdh.
* L-Ribulose 5-phosphate <=> D-Xylulose 5-phosphate (R05850, EC 5.1.3.4). Catalysed by L-ribulose-5-phosphate 4-epimerase: Pflav_087870.
* D-Galacturonate <=> D-Tagaturonate (R01983, EC 5.3.1.12). Catalysed by glucuronate isomerase: uxaC (Pflav_066770).
* 3-Oxopropanoate <=> Acetyl-CoA. 3-Oxopropanoate + CoA + NAD+ <=> Acetyl-CoA + CO2 + NADH + H+ (R00705, EC 1.2.1.18, 1.2.1.27). Catalysed by malonate-semialdehyde dehydrogenase (acetylating) / methylmalonate-semialdehyde dehydrogenase: Pflav_018650.
* 3-Oxopropanoate <=> Acetyl-CoA. 3-Oxopropanoate + CoA + NADP+ <=> Acetyl-CoA + CO2 + NADPH + H+ (R00706, EC 1.2.1.18). Catalysed by malonate-semialdehyde dehydrogenase (acetylating) / methylmalonate-semialdehyde dehydrogenase: Pflav_018650.
* 2-Oxo-2,3-dihydrofuran-5-acetate <=> 3-Oxoadipate. 2-Oxo-2,3-dihydrofuran-5-acetate + H2O <=> 3-Oxoadipate (R02991, EC 3.1.1.24). Catalysed by 3-oxoadipate enol-lactonase: Pflav_002440, pcaD_1 (Pflav_022710), Pflav_065930, pcaD_3 (Pflav_086810).
* Benzaldehyde <=> Benzoate. Benzaldehyde + NAD+ + H2O <=> Benzoate + NADH + H+ (R01419, EC 1.2.1.28). Catalysed by benzaldehyde dehydrogenase (NAD): xylC, Pflav_017530.
* Phthalate <=> cis-4,5-Dihydroxycyclohexa-1(6),2-diene-1,2-dicarboxylate. Phthalate + Oxygen + NADH + H+ <=> cis-4,5-Dihydroxycyclohexa-1(6),2-diene-1,2-dicarboxylate + NAD+ (R03630, EC 1.14.12.7). Catalysed by phthalate 4,5-dioxygenase: Pflav_042940, Pflav_042960.
* Nitrite <=> Ammonia. Ammonia + 3 NAD+ + 2 H2O <=> Nitrite + 3 NADH + 3 H+ (R00787, EC 1.7.1.15). Catalysed by nitrite reductase (NADH) large subunit: nasB (Pflav_078300); nitrite reductase (NADH) small subunit: nasD (Pflav_078290).
* Thiosulfate <=> Tetrathionate. 2 Thiosulfate + Decylubiquinone <=> Tetrathionate + Decylubiquinol (R07177, EC 1.8.5.2). Catalysed by thiosulfate dehydrogenase (quinone) large subunit: Pflav_022960.
* (Z)-But-2-ene-1,2,3-tricarboxylate <=> (2S,3R)-3-Hydroxybutane-1,2,3-tricarboxylate. (2S,3R)-3-Hydroxybutane-1,2,3-tricarboxylate <=> (Z)-But-2-ene-1,2,3-tricarboxylate + H2O (R04425, EC 4.2.1.99). Catalysed by aconitate hydratase A / 2-methylisocitrate dehydratase: acnA.
* Acetaldehyde <=> Acetate. Acetaldehyde + NAD+ + H2O <=> Acetate + NADH + H+ (R00710, EC 1.2.1.3). Catalysed by aldehyde dehydrogenase (NAD+): Pflav_012210, Pflav_043120, Pflav_063970, Pflav_063980.
* Acetate <=> Acetyl-CoA. ATP + Acetate + CoA <=> ADP + Acetyl-CoA + Orthophosphate (R00229, EC 6.2.1.13). Catalysed by acetate---CoA ligase (ADP-forming): Pflav_042990.
* Acetaldehyde <=> Acetate. Acetaldehyde + NADP+ + H2O <=> Acetate + NADPH + H+ (R00711, EC 1.2.1.-). Catalysed by aldehyde dehydrogenase: Pflav_043770.
* Glycolaldehyde <=> Glycolate. Glycolaldehyde + NAD+ + H2O <=> Glycolate + NADH + H+ (R01333, EC 1.2.1.21). Catalysed by lactaldehyde dehydrogenase / glycolaldehyde dehydrogenase: Pflav_030070, Pflav_043150.
* Glycolate <=> Glyoxylate. Glycolate + Oxygen <=> Glyoxylate + Hydrogen peroxide (R00475, EC 1.1.3.15). Catalysed by glycolate dehydrogenase FAD-linked subunit: Pflav_045220, Pflav_066400, glcD (Pflav_074340); glycolate dehydrogenase FAD-binding subunit: Pflav_073720, Pflav_074330; glycolate dehydrogenase iron-sulfur subunit: Pflav_074310.
* Glycolate <=> Glyoxylate. Glycolate + Acceptor <=> Glyoxylate + Reduced acceptor (R00476, EC 1.1.99.14). Catalysed by glycolate dehydrogenase FAD-linked subunit: Pflav_045220, Pflav_066400, glcD; glycolate dehydrogenase FAD-binding subunit: Pflav_073720, Pflav_074330; glycolate dehydrogenase iron-sulfur subunit: Pflav_074310.
* Succinate + 2-Hydroxy-2,4-pentadienoate <=> 2-Hydroxy-6-oxonona-2,4-diene-1,9-dioate. 2-Hydroxy-2,4-pentadienoate + Succinate <=> 2-Hydroxy-6-oxonona-2,4-diene-1,9-dioate + H2O (R02603, EC 3.7.1.14). Catalysed by 2-hydroxy-6-oxonona-2,4-dienedioate hydrolase: Pflav_042950.
* Fumarate + Acetoacetate <=> 4-Fumarylacetoacetate. Acetoacetate + Fumarate <=> 4-Fumarylacetoacetate + H2O (R01364, EC 3.7.1.2). Catalysed by fumarylacetoacetase: Pflav_050810.
* (S)-Malate <=> Glyoxylate. (S)-Malate + CoA <=> Acetyl-CoA + H2O + Glyoxylate (R00472, EC 2.3.3.9). Catalysed by malate synthase: aceB_1 (Pflav_044180), aceB_2 (Pflav_050920).
* Pyruvate <=> Phosphoenolpyruvate. ATP + Pyruvate <=> ADP + Phosphoenolpyruvate (R00200, EC 2.7.1.40). Catalysed by pyruvate kinase: Pflav_003930.
* Phosphoenolpyruvate <=> Enolpyruvoyl-2-diphospho-5'-guanosine. Phosphoenolpyruvate + GTP <=> Enolpyruvoyl-2-diphospho-5'-guanosine + Diphosphate (R12646, EC 2.7.7.105). Catalysed by 2-phospho-L-lactate/phosphoenolpyruvate guanylyltransferase: cofC.
* Enolpyruvoyl-2-diphospho-5'-guanosine + 7,8-Didemethyl-8-hydroxy-5-deazariboflavin <=> Dehydro coenzyme F420-0. Enolpyruvoyl-2-diphospho-5'-guanosine + 7,8-Didemethyl-8-hydroxy-5-deazariboflavin <=> GMP + Dehydro coenzyme F420-0 (R12648, EC 2.7.8.28). Catalysed by LPPG:FO 2-phospho-L-lactate transferase: cofD.
* Pyruvate <=> Acetyl-CoA. Pyruvate + CoA + NAD+ <=> Acetyl-CoA + CO2 + NADH + H+ (R00209, EC 1.2.1.104). Catalysed by pyruvate dehydrogenase E1 component: Pflav_054470; dihydrolipoyl dehydrogenase: pdhD_1 (Pflav_036690), pdhD_2 (Pflav_053760); pyruvate dehydrogenase E2 component (dihydrolipoyllysine-residue acetyltransferase): sucB (Pflav_053780).
* Pyruvate + Succinate semialdehyde <=> 2,4-Dihydroxyhept-2-enedioate. Succinate semialdehyde + Pyruvate <=> 2,4-Dihydroxyhept-2-enedioate (R01647, EC 4.1.2.52). Catalysed by 4-hydroxy-2-oxoheptanedioate aldolase: hpcH_1 (Pflav_016680), Pflav_021380, hpcH_2 (Pflav_046620).
* Succinate semialdehyde <=> Succinate. Succinate semialdehyde + NAD+ + H2O <=> Succinate + NADH + H+ (R00713, EC 1.2.1.16). Catalysed by succinate-semialdehyde dehydrogenase / glutarate-semialdehyde dehydrogenase: Pflav_012200, Pflav_024040, Pflav_083900.
* Succinate semialdehyde <=> Succinate. Succinate semialdehyde + NADP+ + H2O <=> Succinate + NADPH + H+ (R00714, EC 1.2.1.16, 1.2.1.79). Catalysed by succinate-semialdehyde dehydrogenase / glutarate-semialdehyde dehydrogenase: Pflav_012200, Pflav_024040, Pflav_083900.
* (S)-3-Hydroxybutanoyl-CoA <=> Acetoacetyl-CoA. (S)-3-Hydroxybutanoyl-CoA + NADP+ <=> Acetoacetyl-CoA + NADPH + H+ (R01976, EC 1.1.1.157). Catalysed by 3-hydroxybutyryl-CoA dehydrogenase: Pflav_031120, Pflav_056940, Pflav_058830, paaH.
* Oxaloacetate <=> Phosphoenolpyruvate. GTP + Oxaloacetate <=> GDP + Phosphoenolpyruvate + CO2 (R00431, EC 4.1.1.32). Catalysed by phosphoenolpyruvate carboxykinase (GTP): pckA (Pflav_063430).
* Oxaloacetate <=> Phosphoenolpyruvate. ITP + Oxaloacetate <=> IDP + Phosphoenolpyruvate + CO2 (R00726, EC 4.1.1.32). Catalysed by phosphoenolpyruvate carboxykinase (GTP): pckA.
* L-Glutamate <=> L-Glutamine. 2 L-Glutamate + NADP+ <=> L-Glutamine + 2-Oxoglutarate + NADPH + H+ (R00114, EC 1.4.1.13). Catalysed by glutamate synthase (NADPH) large chain: gltB; glutamate synthase (NADPH) small chain: gltD.
* L-Glutamate <=> 2-Oxoglutarate. L-Glutamate + NAD+ + H2O <=> 2-Oxoglutarate + Ammonia + NADH + H+ (R00243, EC 1.4.1.2, 1.4.1.3). Catalysed by glutamate dehydrogenase (NAD(P)+): Pflav_090010; glutamate dehydrogenase: Pflav_084440.
* 2-Oxoglutarate <=> Succinyl-CoA. 2-Oxoglutarate + CoA + NAD+ <=> Succinyl-CoA + CO2 + NADH + H+ (R08549, EC 1.2.1.105). Catalysed by dihydrolipoyl dehydrogenase: pdhD_1, pdhD_2; multifunctional 2-oxoglutarate metabolism enzyme: kgd (Pflav_081390).
* 4-Aminobutanoate <=> Succinate semialdehyde. 4-Aminobutanoate + 2-Oxoglutarate <=> Succinate semialdehyde + L-Glutamate (R01648, EC 2.6.1.19). Catalysed by 4-aminobutyrate aminotransferase: Pflav_048840; 4-aminobutyrate aminotransferase / (S)-3-amino-2-methylpropionate transaminase / 5-aminovalerate transaminase: gabT.
* L-Glutamate <=> L-Glutamyl-tRNA(Glu). tRNA(Glu) + L-Glutamate + ATP <=> L-Glutamyl-tRNA(Glu) + Diphosphate + AMP (R05578, EC 6.1.1.17). Catalysed by glutamyl-tRNA synthetase: Pflav_009320, gltX (Pflav_054540).
* L-Glutamyl-tRNA(Glu) <=> (S)-4-Amino-5-oxopentanoate. L-Glutamyl-tRNA(Glu) + NADPH + H+ <=> (S)-4-Amino-5-oxopentanoate + tRNA(Glu) + NADP+ (R04109, EC 1.2.1.70). Catalysed by glutamyl-tRNA reductase: hemA (Pflav_065480).
* (S)-4-Amino-5-oxopentanoate <=> 5-Aminolevulinate. 5-Aminolevulinate <=> (S)-4-Amino-5-oxopentanoate (R02272, EC 5.4.3.8). Catalysed by glutamate-1-semialdehyde 2,1-aminomutase: Pflav_023320, Pflav_043880, hemL (Pflav_073830).
* 5-Aminolevulinate <=> Porphobilinogen. 2 5-Aminolevulinate <=> Porphobilinogen + 2 H2O (R00036, EC 4.2.1.24). Catalysed by porphobilinogen synthase: hemB (Pflav_065450).
* Porphobilinogen <=> Hydroxymethylbilane. 4 Porphobilinogen + H2O <=> Hydroxymethylbilane + 4 Ammonia (R00084, EC 2.5.1.61). Catalysed by hydroxymethylbilane synthase: hemC (Pflav_065470).
* Hydroxymethylbilane <=> Uroporphyrinogen III. Hydroxymethylbilane <=> Uroporphyrinogen III + H2O (R03165, EC 4.2.1.75). Catalysed by uroporphyrinogen-III synthase: Pflav_078280; uroporphyrinogen III methyltransferase / synthase: hemD (Pflav_065460).
* Uroporphyrinogen III <=> Precorrin 2. 2 S-Adenosyl-L-methionine + Uroporphyrinogen III <=> 2 S-Adenosyl-L-homocysteine + Precorrin 2 (R03194, EC 2.1.1.107). Catalysed by uroporphyrin-III C-methyltransferase / precorrin-2 dehydrogenase / sirohydrochlorin ferrochelatase: cysG (Pflav_083720); uroporphyrinogen III methyltransferase / synthase: hemD.
* Precorrin 2 <=> Sirohydrochlorin. Precorrin 2 + NAD+ <=> Sirohydrochlorin + NADH + H+ (R03947, EC 1.3.1.76). Catalysed by uroporphyrin-III C-methyltransferase / precorrin-2 dehydrogenase / sirohydrochlorin ferrochelatase: cysG.
* Isocitrate <=> Glyoxylate. Isocitrate <=> Succinate + Glyoxylate (R00479, EC 4.1.3.1). Catalysed by isocitrate/methylisocitrate lyase: aceA (Pflav_044170).
* 3-Phospho-D-glycerate <=> 3-Phosphonooxypyruvate. 3-Phospho-D-glycerate + NAD+ <=> 3-Phosphonooxypyruvate + NADH + H+ (R01513, EC 1.1.1.95). Catalysed by D-3-phosphoglycerate dehydrogenase / 2-oxoglutarate reductase: serA_1 (Pflav_043460), Pflav_085130.
* D-Fructose 6-phosphate <=> D-Erythrose 4-phosphate. D-Fructose 6-phosphate + Orthophosphate <=> Acetyl phosphate + D-Erythrose 4-phosphate + H2O (R00761, EC 4.1.2.22). Catalysed by xylulose-5-phosphate/fructose-6-phosphate phosphoketolase: xfp (Pflav_041260).
* D-Fructose 6-phosphate <=> D-Fructose 1,6-bisphosphate. Diphosphate + D-Fructose 6-phosphate <=> Orthophosphate + D-Fructose 1,6-bisphosphate (R00764, EC 2.7.1.90). Catalysed by ATP-dependent phosphofructokinase / diphosphate-dependent phosphofructokinase: pfkA1.
* D-Ribose 5-phosphate <=> 5-Phospho-alpha-D-ribose 1-diphosphate. ATP + D-Ribose 5-phosphate <=> AMP + 5-Phospho-alpha-D-ribose 1-diphosphate (R01049, EC 2.7.6.1). Catalysed by ribose-phosphate pyrophosphokinase: prs (Pflav_064480).
* Glutaconyl-1-CoA <=> Crotonoyl-CoA. Glutaconyl-1-CoA <=> Crotonoyl-CoA + CO2 (R03028, EC 1.3.8.6, 7.2.4.5). Catalysed by glutaconyl-CoA/methylmalonyl-CoA decarboxylase subunit gamma: Pflav_031900.
* Hydrogen sulfide + O-Acetyl-L-serine <=> Acetate + L-Cysteine. O-Acetyl-L-serine + Hydrogen sulfide <=> L-Cysteine + Acetate (R00897, EC 2.5.1.47). Catalysed by cysteine synthase: Pflav_073950.
* L-Serine <=> 5,10-Methylenetetrahydromethanopterin. L-Serine + 5,6,7,8-Tetrahydromethanopterin <=> 5,10-Methylenetetrahydromethanopterin + Glycine + H2O (R09099, EC 2.1.2.1). Catalysed by glycine hydroxymethyltransferase: Pflav_059000, glyA.
* 2-Phospho-D-glycerate <=> 3-Phospho-D-glycerate (R01518, EC 5.4.2.11). Catalysed by 2,3-bisphosphoglycerate-dependent phosphoglycerate mutase: gpmA (Pflav_065780).
* alpha-D-Glucose 6-phosphate <=> beta-D-Fructose 6-phosphate (R02740, EC 5.3.1.9). Catalysed by glucose-6-phosphate isomerase: pgi, pgi2; glucose/mannose-6-phosphate isomerase: Pflav_061720.
* Homogentisate <=> 4-Maleylacetoacetate. Homogentisate + Oxygen <=> 4-Maleylacetoacetate (R02519, EC 1.13.11.5). Catalysed by homogentisate 1,2-dioxygenase: hmgA (Pflav_067110).
* Maleylpyruvate <=> 3-Fumarylpyruvate (R03868, EC 5.2.1.4). Catalysed by maleylpyruvate isomerase: Pflav_050080.
* 4-Hydroxybenzoate <=> Phenol. 4-Hydroxybenzoate <=> Phenol + CO2 (R01238, EC 4.1.1.61). Catalysed by flavin prenyltransferase: ubiX (Pflav_073930).
* 3,4-Dihydroxybenzoate <=> 3-Carboxy-cis,cis-muconate. 3,4-Dihydroxybenzoate + Oxygen <=> 3-Carboxy-cis,cis-muconate (R01631, EC 1.13.11.3). Catalysed by protocatechuate 3,4-dioxygenase, alpha subunit: pcaG (Pflav_086830); protocatechuate 3,4-dioxygenase, beta subunit: pcaH_2 (Pflav_086840).
* 3,4-Dihydroxybenzoate <=> 4-Carboxy-2-hydroxymuconate semialdehyde. 3,4-Dihydroxybenzoate + Oxygen <=> 4-Carboxy-2-hydroxymuconate semialdehyde (R01632, EC 1.13.11.8). Catalysed by protocatechuate 4,5-dioxygenase, alpha chain: Pflav_029930; protocatechuate 4,5-dioxygenase, beta chain: pcaH_1 (Pflav_029940).
* Formate <=> CO2. Formate + NAD+ <=> H+ + CO2 + NADH (R00519, EC 1.17.1.9). Catalysed by formate dehydrogenase: Pflav_032170; formate dehydrogenase major subunit: Pflav_028180, Pflav_032390; formate dehydrogenase iron-sulfur subunit: Pflav_028170, Pflav_032400; formate dehydrogenase subunit delta: Pflav_032380; formate dehydrogenase subunit gamma: Pflav_032410.
* 4-Hydroxybenzoate <=> 3,4-Dihydroxybenzoate. 4-Hydroxybenzoate + Oxygen + NADPH + H+ <=> 3,4-Dihydroxybenzoate + NADP+ + H2O (R01298, EC 1.14.13.2). Catalysed by p-hydroxybenzoate 3-monooxygenase: Pflav_051720, pobA (Pflav_074380).
* Nicotinate <=> 6-Hydroxynicotinate. Nicotinate + NADP+ + H2O <=> 6-Hydroxynicotinate + NADPH + H+ (R01720, EC 1.17.1.5). Catalysed by nicotinate dehydrogenase FAD-subunit: Pflav_072710; nicotinate dehydrogenase medium molybdopterin subunit: Pflav_009980, Pflav_036150, Pflav_072730.
* Formaldehyde <=> Formate. Formaldehyde + NAD+ + H2O <=> Formate + NADH + H+ (R00604, EC 1.2.1.46). Catalysed by glutathione-independent formaldehyde dehydrogenase: Pflav_045000.
* S-(Hydroxymethyl)glutathione <=> S-Formylglutathione. S-(Hydroxymethyl)glutathione + NAD+ <=> S-Formylglutathione + NADH + H+ (R06983, EC 1.1.1.284). Catalysed by S-(hydroxymethyl)glutathione dehydrogenase / alcohol dehydrogenase: Pflav_043820.
* S-Formylglutathione <=> Formate. S-Formylglutathione + H2O <=> Formate + Glutathione (R00527, EC 3.1.2.12). Catalysed by S-formylglutathione hydrolase: Pflav_041050.
* 3-Hydroxybenzaldehyde <=> 3-Hydroxybenzoate. 3-Hydroxybenzaldehyde + NAD+ + H2O <=> 3-Hydroxybenzoate + NADH + H+ (R07667, EC 1.2.1.28). Catalysed by benzaldehyde dehydrogenase (NAD): xylC, Pflav_017530.
* 4-Hydroxybenzaldehyde <=> 4-Hydroxybenzoate. 4-Hydroxybenzaldehyde + NAD+ + H2O <=> 4-Hydroxybenzoate + NADH + H+ (R01293, EC 1.2.1.28). Catalysed by benzaldehyde dehydrogenase (NAD): xylC, Pflav_017530.
* D-Gluconic acid <=> 6-Phospho-D-gluconate. ATP + D-Gluconic acid <=> ADP + 6-Phospho-D-gluconate (R01737, EC 2.7.1.12). Catalysed by gluconokinase: Pflav_048230.
* L-Aspartate 4-semialdehyde <=> (2S,4S)-4-Hydroxy-2,3,4,5-tetrahydrodipicolinate. L-Aspartate 4-semialdehyde + Pyruvate <=> (2S,4S)-4-Hydroxy-2,3,4,5-tetrahydrodipicolinate + H2O (R10147, EC 4.3.3.7). Catalysed by 4-hydroxy-tetrahydrodipicolinate synthase: Pflav_017050, Pflav_017440, dapA_1 (Pflav_030040), dapA_2 (Pflav_046480), dapA2 (Pflav_087450).
* 3-Oxopimeloyl-CoA <=> Glutaryl-CoA. 3-Oxopimeloyl-CoA + CoA <=> Glutaryl-CoA + Acetyl-CoA (R05586, EC 2.3.1.16). Catalysed by acetyl-CoA acyltransferase: fadA_1, fadA_2.
* Xanthine <=> Urate. Xanthine + NAD+ + H2O <=> Urate + NADH + H+ (R02103, EC 1.17.1.4). Catalysed by xanthine dehydrogenase YagR molybdenum-binding subunit: Pflav_009390, Pflav_009970, Pflav_039700, Pflav_061220, Pflav_072720; xanthine dehydrogenase YagS FAD-binding subunit: Pflav_009370, Pflav_009950, Pflav_039710, Pflav_061210; xanthine dehydrogenase YagT iron-sulfur-binding subunit: Pflav_009360, Pflav_009940, yagT (Pflav_039720), Pflav_061200, Pflav_072680.
* Urate <=> 5-Hydroxyisourate. Urate + Oxygen + H2O <=> 5-Hydroxyisourate + Hydrogen peroxide (R02106, EC 1.7.3.3). Catalysed by urate oxidase: Pflav_051020.
* 5-Hydroxyisourate <=> 5-Hydroxy-2-oxo-4-ureido-2,5-dihydro-1H-imidazole-5-carboxylate. 5-Hydroxyisourate + H2O <=> 5-Hydroxy-2-oxo-4-ureido-2,5-dihydro-1H-imidazole-5-carboxylate (R06601, EC 3.5.2.17). Catalysed by 5-hydroxyisourate hydrolase: Pflav_013370, Pflav_051030.
* 5-Hydroxy-2-oxo-4-ureido-2,5-dihydro-1H-imidazole-5-carboxylate <=> (S)-Allantoin. 5-Hydroxy-2-oxo-4-ureido-2,5-dihydro-1H-imidazole-5-carboxylate <=> (S)-Allantoin + CO2 (R06604, EC 4.1.1.97). Catalysed by 2-oxo-4-hydroxy-4-carboxy-5-ureidoimidazoline decarboxylase: Pflav_051040.
* (S)-Allantoin <=> Allantoate. (S)-Allantoin + H2O <=> Allantoate (R02425, EC 3.5.2.5). Catalysed by allantoinase: allB (Pflav_050900).
* Allantoate <=> (S)-Ureidoglycolate + Urea. Allantoate + H2O <=> (S)-Ureidoglycolate + Urea (R02422, EC 3.5.3.4). Catalysed by allantoicase: Pflav_050880, Pflav_050890.
* Urea <=> HCO3- + Ammonia. Urea + 2 H2O <=> HCO3- + 2 Ammonia (R13420, EC 3.5.1.5). Catalysed by urease subunit alpha: ureC (Pflav_006480); urease subunit beta: ureB (Pflav_006490); urease subunit gamma: ureA (Pflav_006500).
* Ammonia <=> L-Glutamine. ATP + L-Glutamate + Ammonia <=> ADP + Orthophosphate + L-Glutamine (R00253, EC 6.3.1.2). Catalysed by glutamine synthetase: Pflav_042790, glnA (Pflav_053970), Pflav_054110, Pflav_087020.
* 1,3,7-Trimethyluric acid <=> 3,6,8-Trimethylallantoin. 1,3,7-Trimethyluric acid + Oxygen + 2 H2O <=> 3,6,8-Trimethylallantoin + CO2 + Hydrogen peroxide (R07981, EC 1.7.3.3). Catalysed by urate oxidase: Pflav_051020.
* Acrylic acid <=> Propenoyl-CoA. Acetyl-CoA + Acrylic acid <=> Acetate + Propenoyl-CoA (R05509, EC 2.8.3.12). Catalysed by glutaconate CoA-transferase, subunit B: Pflav_086850, Pflav_086860.
* Acrylic acid <=> Acrylamide. Acrylic acid + Ammonia <=> Acrylamide + H2O (R05551, EC 3.5.1.4). Catalysed by amidase: Pflav_016320, Pflav_023940, Pflav_045050, Pflav_045060, Pflav_046320, Pflav_046330, Pflav_051940, Pflav_062410, Pflav_083870.
* 3'-Phosphoadenylyl sulfate <=> Adenylyl sulfate. 3'-Phosphoadenylyl sulfate + H2O <=> Adenylyl sulfate + Orthophosphate (R00508, EC 3.1.3.7). Catalysed by bifunctional oligoribonuclease and PAP phosphatase NrnA: Pflav_087200.
* O-Succinyl-L-homoserine + Hydrogen sulfide <=> L-Homocysteine + Succinate (R01288, EC 2.5.1.48). Catalysed by cystathionine gamma-synthase: Pflav_062430.
* Methanethiol <=> Dimethyl sulfide. S-Adenosyl-L-methionine + Methanethiol <=> S-Adenosyl-L-homocysteine + Dimethyl sulfide (R11546, EC 2.1.1.334). Catalysed by methanethiol S-methyltransferase: Pflav_015670.
* Thiosulfate <=> Sulfite. Thiosulfate + Cyanide ion <=> Sulfite + Thiocyanate (R01931, EC 2.8.1.1). Catalysed by thiosulfate/3-mercaptopyruvate sulfurtransferase: Pflav_066120, sseA (Pflav_088380).
* Parapyruvate <=> Pyruvate. Parapyruvate <=> 2 Pyruvate (R00008, EC 4.1.3.17). Catalysed by 4-hydroxy-4-methyl-2-oxoglutarate aldolase: Pflav_020780, Pflav_024000, Pflav_043020.

The pathway described above: Microbial metabolism in diverse environments - Phytohabitans flavus
KEGG pathway pfla01120
